One subsystem of 1234380.3 (emmamglass/PATHGENN), a genome-scale metabolic model of Cutibacterium acnes C1: 36 reactions.
The model file names no subsystems; reactions are grouped by the subsystem or pathway that their identifiers have in BiGG, VMH, KEGG or MetaCyc, so a group may be only a fragment of its pathway.

1. phosphate transport via diffusion (extracellular to periplasm)
   Phosphate [extracellular] => Phosphate [cytosol]

2. L-proline transport via diffusion (extracellular to periplasm)
   L-Proline [extracellular] => L-Proline [cytosol]

3. Na+/Proline-L Symporter
   Na+ [extracellular] + L-Proline [extracellular] => Na+ [cytosol] + L-Proline [cytosol]

4. Folate Transport (Plasma Membrane)
   Folate [extracellular] => Folate [cytosol]

5. magnesium transport in/out via permease (no H+), EC 1.A.35.-.-
   Mg [extracellular] => Mg [cytosol]

6. L-tyrosine transport via diffusion (extracellular to periplasm)
   L-Tyrosine [extracellular] => L-Tyrosine [cytosol]

7. cytosine transport via diffusion (extracellular to periplasm)
   Cytosine [extracellular] => Cytosine [cytosol]

8. cobalt (Co+2) transport via diffusion (extracellular to periplasm)
   Co2+ [extracellular] => Co2+ [cytosol]

9. TRANS-RXN0-240.cp
   BIOT [extracellular] => BIOT [cytosol]

10. Hypoxanthine transport via diffusion (extracellular to periplasm)
   HYXN [extracellular] => HYXN [cytosol]

11. Pantothenate transport via diffusion (extracellular to periplasm)
   PAN [extracellular] => PAN [cytosol]

12. L-lysine transport via diffusion (extracellular to periplasm)
   L-Lysine [extracellular] => L-Lysine [cytosol]

13. Riboflavin permease
   Riboflavin [extracellular] => Riboflavin [cytosol]

14. tryptophan uptake
   L-Tryptophan [extracellular] => L-Tryptophan [cytosol]

15. Vitamin B6 Transport (Plasma Membrane)
   Pyridoxol [extracellular] => Pyridoxol [cytosol]

16. L-histidine transport via diffusion (extracellular to periplasm)
   L-Histidine [extracellular] => L-Histidine [cytosol]

17. chloride (Cl-1) transport via diffusion (extracellular to periplasm)
   Cl- [extracellular] => Cl- [cytosol]

18. calcium (Ca+2) transport via diffusion (extracellular to periplasm)
   Ca2+ [extracellular] => Ca2+ [cytosol]

19. Trans-Rxnbwi-115362.Ce.Maizeexp.Val_Val
   L-Valine [extracellular] => L-Valine [cytosol]

20. manganese transport in via permease (no H+)
   Mn2+ [extracellular] => Mn2+ [cytosol]

21. Nicotinamide Transport
   Nicotinamide [extracellular] => Nicotinamide [cytosol]

22. L-isoleucine transport via diffusion (extracellular to periplasm)
   L-Isoleucine [extracellular] => L-Isoleucine [cytosol]

23. L-arginine transport via diffusion (extracellular to periplasm)
   L-Arginine [extracellular] => L-Arginine [cytosol]

24. L-leucine transport via diffusion (extracellular to periplasm)
   L-Leucine [extracellular] => L-Leucine [cytosol]

25. L-methionine transport via diffusion (extracellular to periplasm)
   L-Methionine [extracellular] => L-Methionine [cytosol]

26. Potassium uptake, EC 1.A.1.-.-
   K+ [extracellular] => K+ [cytosol]

27. glucose transport via diffusion (extracellular to periplasm)
   D-Glucose [extracellular] => D-Glucose [cytosol]

28. L-serine via sodium symport (periplasm)
   L-Serine [extracellular] + Na+ [extracellular] => L-Serine [cytosol] + Na+ [cytosol]

29. aspartate-glutamate peroxisomal shuttle
   L-Glutamate [extracellular] + L-Aspartate [extracellular] => L-Glutamate [cytosol] + L-Aspartate [cytosol]

30. L-threonine transport via diffusion (extracellular to periplasm)
   L-Threonine [extracellular] => L-Threonine [cytosol]

31. glycine transport in via sodium symport (periplasm)
   Glycine [extracellular] + Na+ [extracellular] => Glycine [cytosol] + Na+ [cytosol]

32. Trans-Rxnbwi-115362.Ce.Maizeexp.Asn_Asn
   L-Asparagine [extracellular] => L-Asparagine [cytosol]

33. L-cysteine transport via diffusion (extracellular to periplasm)
   L-Cysteine [extracellular] => L-Cysteine [cytosol]

34. L-phenylalanine transport via diffusion (extracellular to periplasm)
   L-Phenylalanine [extracellular] => L-Phenylalanine [cytosol]

35. L-glutamine transport via diffusion (extracellular to periplasm)
   L-Glutamine [extracellular] => L-Glutamine [cytosol]

36. Alanine-Sodium Symporter
   L-Alanine [extracellular] + Na+ [extracellular] => L-Alanine [cytosol] + Na+ [cytosol]

Subsystem: Transport